One subsystem of Path2Models BMID000000142815, a genome-scale metabolic model of Helicobacter pylori Rif1: 13 reactions and 11 genes.
The model assigns no subsystems; reactions are grouped by the KEGG pathway of their KEGG reaction, so a group may be only a fragment of its pathway. Arrows are two-way because the pipeline did not curate directions.

1. D-fructose-1,6-bisphosphate D-glyceraldehyde-3-phosphate-lyase (glycerone-phosphate-forming), EC 4.1.2.13
   D-fructofuranose 1,6-bisphosphate(4-) ⇌ D-glyceraldehyde 3-phosphate + glycerone phosphate  (intracellular)
   Genes: C695_00875

2. D-glyceraldehyde-3-phosphate:NAD+ oxidoreductase (phosphorylating), EC 1.2.1.12, 1.2.1.13, 1.2.1.59
   H(+) + NADH(2-) + 3-phosphonato-D-glyceroyl phosphate(4-) ⇌ D-glyceraldehyde 3-phosphate + NAD(+) + phosphate  (intracellular)
   Genes: C695_04745 or C695_06955

3. D-glyceraldehyde-3-phosphate aldose-ketose-isomerase, EC 5.3.1.1
   glycerone phosphate ⇌ D-glyceraldehyde 3-phosphate  (intracellular)
   Genes: C695_00965

4. Sedoheptulose-7-phosphate:D-glyceraldehyde-3-phosphate glycolaldehyde transferase, EC 2.2.1.1
   sedoheptulose 7-phosphate(2-) + D-glyceraldehyde 3-phosphate ⇌ D-xylulose 5-phosphate(2-) + D-ribose 5-phosphate  (intracellular)
   Genes: C695_05625

5. D-ribose-5-phosphate aldose-ketose-isomerase, EC 5.3.1.20, 5.3.1.6
   D-ribulose 5-phosphate(2-) ⇌ D-ribose 5-phosphate  (intracellular)
   Genes: C695_02965

6. D-Ribulose-5-phosphate 3-epimerase, EC 5.1.3.1
   D-xylulose 5-phosphate(2-) ⇌ D-ribulose 5-phosphate(2-)  (intracellular)
   Genes: C695_07165

7. D-Fructose 6-phosphate:D-glyceraldehyde-3-phosphate glycolaldehyde transferase, EC 2.2.1.1
   D-xylulose 5-phosphate(2-) + D-erythrose 4-phosphate(2-) ⇌ D-glyceraldehyde 3-phosphate + beta-D-fructofuranose 6-phosphate(2-)  (intracellular)
   Genes: C695_05625

8. D-glyceraldehyde-3-phosphate:NADP+ oxidoreductase (phosphorylating), EC 1.2.1.13, 1.2.1.59
   H(+) + 3-phosphonato-D-glyceroyl phosphate(4-) + NADPH ⇌ NADP(+) + D-glyceraldehyde 3-phosphate + phosphate  (intracellular)
   Genes: C695_04745 or C695_06955

9. D-Fructose-1,6-bisphosphate 1-phosphohydrolase, EC 3.1.3.11
   H2O + D-fructofuranose 1,6-bisphosphate(4-) ⇌ beta-D-fructofuranose 6-phosphate(2-) + phosphate  (intracellular)
   Genes: C695_07160

10. Sedoheptulose 1,7-bisphosphate D-glyceraldehyde-3-phosphate-lyase, EC 4.1.2.-, 4.1.2.13
   D-erythrose 4-phosphate(2-) + glycerone phosphate ⇌ sedoheptulose 1,7-bisphosphate(4-)  (intracellular)
   Genes: C695_00875

11. ATP:3-phospho-D-glycerate 1-phosphotransferase, EC 2.7.2.3
   3-phosphonato-D-glyceroyl phosphate(4-) + ADP ⇌ 3-phospho-D-glycerate + ATP  (intracellular)
   Genes: C695_06950

12. L-Aspartate:2-oxoglutarate aminotransferase, EC 2.6.1.1
   oxaloacetate + L-glutamate ⇌ 2-oxoglutarate + L-aspartate(1-)  (intracellular)
   Genes: C695_03480

13. L-Alanine:2-oxoglutarate aminotransferase, EC 2.6.1.2
   pyruvate + L-glutamate ⇌ 2-oxoglutarate + L-alanine zwitterion  (intracellular)
   Genes: C695_07235 or C695_03480

Genes: C695_00875, C695_04745, C695_06955, C695_00965, C695_07160, C695_06950, C695_05625, C695_02965, C695_07165, C695_03480, C695_07235

Subsystem: Carbon fixation in photosynthetic organisms